# Degradation of flavonoids - Streptomyces sp. CNQ-509
KEGG pathway strc00946
Organism: Streptomyces sp. CNQ-509 (Prokaryotes > Bacteria > Actinomycetota > Streptomyces)
Projected from a reference pathway through KEGG orthologs, so not all of it need apply to this organism.
Class: Metabolism > Biosynthesis of other secondary metabolites

Flavonoids are polyphenolic compounds with the C6-C3-C6 skeleton structure. Natural flavonoids, including their O-glycoside and C-glycoside forms, are synthesized as plant secondary metabolites and thus ubiquitously found in foods of plant origin. Because of the potential health benefits of dietary flavonoids, there has been much interest in characterizing the involvement of gut microbiome and identifying key metabolites and their interactions. For example, equol metabolized from soy products is known to have estrogenic activity.

Reactions:
* Daidzin => Daidzein. Daidzin + H2O <=> Daidzein + beta-D-Glucose (R13051, EC 3.2.1.21). Catalysed by beta-glucosidase: AA958_01325, AA958_11070, AA958_21330, AA958_33925; beta-glucosidase: AA958_02785, AA958_10470.
* Genistin => Genistein. Genistin + H2O <=> Genistein + beta-D-Glucose (R13052, EC 3.2.1.21). Catalysed by beta-glucosidase: AA958_01325, AA958_11070, AA958_21330, AA958_33925; beta-glucosidase: AA958_02785, AA958_10470.
* Rutin => Isoquercitrin. Rutin + H2O <=> Isoquercitrin + beta-L-Rhamnose (R13063, EC 3.2.1.40). Catalysed by alpha-L-rhamnosidase: AA958_00305, AA958_02215, AA958_33725.
* Isoquercitrin => Quercetin. Isoquercitrin + H2O <=> Quercetin + beta-D-Glucose (R13065, EC 3.2.1.21). Catalysed by beta-glucosidase: AA958_01325, AA958_11070, AA958_21330, AA958_33925; beta-glucosidase: AA958_02785, AA958_10470.
* Naringin => Naringenin 7-O-beta-D-glucoside. Naringin + H2O <=> Naringenin 7-O-beta-D-glucoside + beta-L-Rhamnose (R13064, EC 3.2.1.40). Catalysed by alpha-L-rhamnosidase: AA958_00305, AA958_02215, AA958_33725.
* Naringenin 7-O-beta-D-glucoside => Naringenin. Naringenin 7-O-beta-D-glucoside + H2O <=> Naringenin + beta-D-Glucose (R13081, EC 3.2.1.21). Catalysed by beta-glucosidase: AA958_01325, AA958_11070, AA958_21330, AA958_33925; beta-glucosidase: AA958_02785, AA958_10470.
